Path2Models BMID000000142639: Porphyrin and chlorophyll metabolism
Organism: Chlamydia trachomatis L3/404/LN
13 reactions and 20 genes.
The model assigns no subsystems; reactions are grouped by the KEGG pathway of their KEGG reaction, so a group may be only a fragment of its pathway. Arrows are two-way because the pipeline did not curate directions.

- 2 H(+) + heme b <=> Fe(2+) + Protoporphyrin in the intracellular. protoheme ferro-lyase (protoporphyrin-forming) (EC 4.99.1.1), encoded by L3404_00510 or MetaCyc_GJU4_515_MONOMER.
- 3 hydrogen peroxide + Protoporphyrin <=> protoporphyrinogen(2-) + 3 dioxygen in the intracellular. protoporphyrinogen-IX:oxygen oxidoreductase (EC 1.3.3.4), encoded by L3404_00789 or MetaCyc_GJU4_790_MONOMER.
- 2 H(+) + dioxygen + coproporphyrinogen III(4-) <=> 2 CO(2) + 2 H2O + protoporphyrinogen(2-) in the intracellular. Coproporphyrinogen:oxygen oxidoreductase(decarboxylating) (EC 1.3.3.3), encoded by L3404_00054 or L3404_00790 or MetaCyc_GJU4_791_MONOMER.
- 2 CO(2) + 2 5'-deoxyadenosine + protoporphyrinogen(2-) + 2 L-methionine zwitterion <=> 2 S-adenosyl-L-methionine + coproporphyrinogen III(4-) in the intracellular. coproporphyrinogen-III:S-adenosyl-L-methionine oxidoreductase(decarboxylating) (EC 1.3.99.22), encoded by L3404_00054 or L3404_00790 or MetaCyc_GJU4_55_MONOMER.
- 4 H(+) + uroporphyrinogen III(8-) <=> 4 CO(2) + coproporphyrinogen III(4-) in the intracellular. Uroporphyrinogen-III carboxy-lyase (EC 4.1.1.37), encoded by L3404_00791 or MetaCyc_GJU4_792_MONOMER.
- 4 H(+) + uroporphyrinogen I <=> 4 CO(2) + coproporphyrinogen I in the intracellular. Uroporphyrinogen I carboxy-lyase (EC 4.1.1.37), encoded by L3404_00791 or MetaCyc_GJU4_792_MONOMER.
- Protoporphyrin + 3 Menaquinol <=> protoporphyrinogen(2-) + 3 Menaquinone in the intracellular. protoporphyrinogen IX:menaquinone oxidoreductase (EC 1.3.5.3), encoded by L3404_00789.
- H2O + uroporphyrinogen III(8-) <=> preuroporphyrinogen(8-) in the intracellular. Hydroxymethylbilane hydro-lyase(cyclizing) (EC 4.2.1.75), encoded by L3404_00452.
- H2O + 4 porphobilinogen(1-) <=> 4 NH4(+) + preuroporphyrinogen(8-) in the intracellular. porphobilinogen:(4-[2-carboxyethyl]-3-[carboxymethyl]pyrrol-2-yl)methyltransferase (hydrolysing) (EC 2.5.1.61, 4.2.1.24, 4.3.1.8), encoded by L3404_00304.
- H(+) + 2 H2O + porphobilinogen(1-) <=> 2 5-aminolevulinate in the intracellular. 5-aminolevulinate hydro-lyase (adding 5-aminolevulinate and cyclizing; porphobilinogen-forming) (EC 4.2.1.24), encoded by L3404_00665 or MetaCyc_GJU4_667_MONOMER.
- 5-aminolevulinate <=> (S)-4-amino-5-oxopentanoic acid zwitterion in the intracellular. (S)-4-Amino-5-oxopentanoate 4,5-aminomutase (EC 5.4.3.8), encoded by L3404_00213 or MetaCyc_GJU4_221_MONOMER.
- H(+) + NADPH + L-glutamyl-tRNA(Glu) <=> (S)-4-amino-5-oxopentanoic acid zwitterion + NADP(+) + tRNA(Glu) in the intracellular. L-glutamate-semialdehyde: NADP+ oxidoreductase(L-glutamyl-tRNA(Glu)-forming) (EC 1.2.1.70), encoded by L3404_00697 or MetaCyc_GJU4_699_MONOMER.
- ATP + L-glutamate + tRNA(Glu) <=> diphosphate(3-) + AMP + L-glutamyl-tRNA(Glu) in the intracellular. L-glutamate:tRNA(Glu) ligase (AMP-forming) (EC 6.1.1.17, 6.1.1.24), encoded by L3404_00465 or MetaCyc_GJU4_472_MONOMER.